AGORA 1.03 Salmonella enterica enterica sv Typhimurium LT2: Alanine and aspartate metabolism
Organism: Salmonella enterica enterica sv Typhimurium LT2
10 reactions and 19 genes.

reaction | equation | compartment | EC | gene rule | PMID
Alanine Racemase | L-alanine ⇌ D-alanine | cytosol | 5.1.1.1 | 99287.1.peg.1743 or 99287.1.peg.4085 | -
D-alanine--D-alanine ligase (EC 6.3.2.4) | 2 D-alanine + ATP → ADP + D-Alanyl-D-alanine + H+ + phosphate | cytosol | - | 99287.1.peg.128 or 99287.1.peg.366 | -
D-Amino acid dehydrogenase | D-alanine + FAD + H2O → FADH2 + Ammonium + pyruvate | cytosol | 1.4.99.1 | 99287.1.peg.1744 | -
Argininosuccinate Lyase | N(omega)-(L-Arginino)succinate ⇌ L-argininium(1+) + Fumarate | cytosol | 4.3.2.1 | 99287.1.peg.3976 or 99287.1.peg.1193 | -
Argininosuccinate Synthase | L-aspartate(1-) + ATP + L-citrulline → AMP + N(omega)-(L-Arginino)succinate + H+ + Diphosphate | cytosol | 6.3.4.5 | 99287.1.peg.3178 | -
Asparagine Synthase (Glutamine-Hydrolysing) | L-aspartate(1-) + ATP + L-glutamine + H2O → AMP + L-asparagine + L-glutamate(1-) + H+ + Diphosphate | cytosol | 6.3.5.4 | 946034.3.peg.712 | -
L-Asparagine Amidohydrolase / Cyanoamino Acid Metabolism / Nitrogen Metabolism Ec:3.5.1.1 Ec:3.5.1.38 | L-asparagine + H2O → L-aspartate(1-) + Ammonium | cytosol | - | 99287.1.peg.2998 or 99287.1.peg.3475 or 946034.3.peg.2385 | -
asparagine synthetase | L-aspartate(1-) + ATP + Ammonium → AMP + L-asparagine + H+ + Diphosphate | cytosol | 6.3.1.1, 6.3.5.4 | 99287.1.peg.3750 | -
L-aspartase | L-aspartate(1-) → Fumarate + Ammonium | cytosol | 4.3.1.1 | 99287.1.peg.3955 or 99287.1.peg.4058 or 99287.1.peg.4163 or 946034.3.peg.4650 | -
Aspartate Transaminase | 2-Oxoglutarate + L-aspartate(1-) ⇌ L-glutamate(1-) + Oxaloacetate | cytosol | 2.6.1.1 | 946034.3.peg.2703 or 99287.1.peg.963 | -